One subsystem of AGORA 1.03 Prevotella disiens FB035-09AN, a genome-scale metabolic model of Prevotella disiens FB035-09AN: 10 reactions and 11 genes.

1. 2-Deoxy-D-ribose-5-phosphate acetaldehyde-lyase
   2-deoxy-D-ribose 5-phosphate(2-) <-> acetaldehyde + Glyceraldehyde 3-phosphate  (cytosol)
   Genes: g.3459.peg.1029

2. Transaldolase, EC 2.2.1.2
   Glyceraldehyde 3-phosphate + Sedoheptulose 7-phosphate <-> D-Erythrose 4-phosphate + D-Fructose 6-phosphate  (cytosol)

3. Sedoheptulose 1,7-bisphosphate D-glyceraldehyde-3-phosphate-lyase, EC 4.1.2, 4.1.2.13
   Sedoheptulose 1,7-bisphosphate <-> Dihydroxyacetone phosphate + D-Erythrose 4-phosphate  (cytosol)
   Genes: g.3459.peg.1370

4. Transketolase, EC 2.2.1.1
   D-Erythrose 4-phosphate + D-xylulose 5-phosphate(2-) <-> D-Fructose 6-phosphate + Glyceraldehyde 3-phosphate  (cytosol)
   Genes: 866771.4.peg.1820

5. Transketolase, EC 2.2.1.1
   alpha-D-Ribose 5-phosphate + D-xylulose 5-phosphate(2-) <-> Glyceraldehyde 3-phosphate + Sedoheptulose 7-phosphate  (cytosol)
   Genes: 866771.4.peg.1820

6. ATPSedoheptulose 7-phosphate 1-phosphotransferase, EC 2.7.1, 2.7.1.11
   ATP + Sedoheptulose 7-phosphate -> ADP + H+ + Sedoheptulose 1,7-bisphosphate  (cytosol)
   Genes: ((g.3459.peg.971)) or ((g.3459.peg.1339 or g.3459.peg.1455))

7. Phosphopentomutase, EC 5.4.2, 5.4.2.2, 5.4.2.7
   alpha-D-Ribose 1-phosphate <-> alpha-D-Ribose 5-phosphate  (cytosol)
   Genes: g.3459.peg.1006

8. Phosphoribosylpyrophosphate Synthetase, EC 2.7.6.1
   ATP + alpha-D-Ribose 5-phosphate <-> AMP + H+ + 5-Phospho-alpha-D-ribose 1-diphosphate  (cytosol)
   Genes: g.3459.peg.488

9. Ribose-5-Phosphate Isomerase, EC 5.3.1.6
   alpha-D-Ribose 5-phosphate <-> D-ribulose 5-phosphate(2-)  (cytosol)
   Genes: 866771.4.peg.1819

10. Ribulose 5-Phosphate 3-Epimerase, EC 5.1.3.1
   D-ribulose 5-phosphate(2-) <-> D-xylulose 5-phosphate(2-)  (cytosol)
   Genes: ((g.3459.peg.599)) or ((g.3459.peg.1561))

Subsystem: Pentose phosphate pathway